One subsystem of AGORA 1.03 Staphylococcus xylosus NJ, a genome-scale metabolic model of Staphylococcus xylosus NJ: 26 reactions and 30 genes.

1. Deoxyribokinase, EC 2.7.1.15
   ATP + 2-deoxy-D-ribose → 2-deoxy-D-ribose 5-phosphate(2-) + ADP + H+  (cytosol)
   Genes: g.31520.CDS.494

2. 2-Deoxy-D-ribose-5-phosphate acetaldehyde-lyase
   2-deoxy-D-ribose 5-phosphate(2-) ⇌ acetaldehyde + Glyceraldehyde 3-phosphate  (cytosol)
   Genes: g.31520.CDS.863

3. 2-dehydro-3-deoxy-D-gluconate-6-phosphate
   2-Dehydro-3-deoxy-D-gluconate 6-phosphate ⇌ Glyceraldehyde 3-phosphate + pyruvate  (cytosol)
   Genes: 1262650.3.peg.1009

4. Transaldolase, EC 2.2.1.2
   Glyceraldehyde 3-phosphate + Sedoheptulose 7-phosphate ⇌ D-Erythrose 4-phosphate + D-Fructose 6-phosphate  (cytosol)
   Genes: 1262650.3.peg.209

5. Sedoheptulose 1,7-bisphosphate D-glyceraldehyde-3-phosphate-lyase, EC 4.1.2, 4.1.2.13
   Sedoheptulose 1,7-bisphosphate ⇌ Dihydroxyacetone phosphate + D-Erythrose 4-phosphate  (cytosol)
   Genes: ((g.31520.CDS.297)) or ((g.31520.CDS.1893))

6. Transketolase, EC 2.2.1.1
   D-Erythrose 4-phosphate + D-xylulose 5-phosphate(2-) ⇌ D-Fructose 6-phosphate + Glyceraldehyde 3-phosphate  (cytosol)
   Genes: 1262650.3.peg.2403

7. Transketolase, EC 2.2.1.1
   alpha-D-Ribose 5-phosphate + D-xylulose 5-phosphate(2-) ⇌ Glyceraldehyde 3-phosphate + Sedoheptulose 7-phosphate  (cytosol)
   Genes: 1262650.3.peg.2403

8. ATPSedoheptulose 7-phosphate 1-phosphotransferase, EC 2.7.1, 2.7.1.11
   ATP + Sedoheptulose 7-phosphate → ADP + H+ + Sedoheptulose 1,7-bisphosphate  (cytosol)
   Genes: ((g.31520.CDS.2492)) or ((g.31520.CDS.1827 or g.31520.CDS.1337))

9. 2-Deoxy-D-Ribose 1-Phosphate 1, 5-Phosphomutase Ec:5.4.2.7
   2-Deoxy-D-ribose 1-phosphate ⇌ 2-deoxy-D-ribose 5-phosphate(2-)  (cytosol)
   Genes: g.31520.CDS.847

10. beta-D-Glucose-6-phosphateNADP+ 1-oxoreductase, EC 1.1.1.363, 1.1.1.49
   beta-D-glucose 6-phosphate + NADP+ ⇌ 6-phospho-D-glucono-1,5-lactone + H+ + NADPH  (cytosol)
   Genes: 1262650.3.peg.2566

11. Glucose 6-Phosphate Dehydrogenase, EC 1.1.1.363, 1.1.1.49
   D-Glucose 6-phosphate + NADP+ ⇌ 6-phospho-D-glucono-1,5-lactone + H+ + NADPH  (cytosol)
   Genes: 1262650.3.peg.2566

12. 6-Phosphogluconolactonase, EC 3.1.1.31
   6-phospho-D-glucono-1,5-lactone + H2O → 6-Phospho-D-gluconate + H+  (cytosol)
   Genes: 1262650.3.peg.1480

13. Phosphogluconate Dehydrogenase, EC 1.1.1.351, 1.1.1.44
   6-Phospho-D-gluconate + NADP+ → CO2 + NADPH + D-ribulose 5-phosphate(2-)  (cytosol)
   Genes: 1262650.3.peg.2570

14. Ribulose 5-Phosphate 3-Epimerase, EC 5.1.3.1
   D-ribulose 5-phosphate(2-) ⇌ D-xylulose 5-phosphate(2-)  (cytosol)
   Genes: g.31520.CDS.2489

15. Ribose-5-Phosphate Isomerase, EC 5.3.1.6
   alpha-D-Ribose 5-phosphate ⇌ D-ribulose 5-phosphate(2-)  (cytosol)
   Genes: 1262650.3.peg.1263 or 1262650.3.peg.842

16. phosphogluconate dehydrogenase, NAD-dependent
   6-Phospho-D-gluconate + NAD+ → CO2 + NADH + D-ribulose 5-phosphate(2-)  (cytosol)
   Genes: g.31520.CDS.2078

17. gluconokinase, EC 2.7.1.12
   ATP + D-gluconate → 6-Phospho-D-gluconate + ADP + H+  (cytosol)
   Genes: ((g.31520.CDS.2718 or g.31520.CDS.1068)) or ((g.31520.CDS.2718 or g.31520.CDS.1068))

18. beta-D-Glucose:NAD+ 1-oxoreductase
   beta D-glucose + NAD+ ⇌ Gluconolactone + H+ + NADH  (cytosol)
   Genes: 1262650.3.peg.926

19. beta-D-Glucose:NADP+ 1-oxoreductase
   beta D-glucose + NADP+ ⇌ Gluconolactone + H+ + NADPH  (cytosol)
   Genes: 1262650.3.peg.926

20. Phosphopentomutase, EC 5.4.2, 5.4.2.2, 5.4.2.7
   alpha-D-Ribose 1-phosphate ⇌ alpha-D-Ribose 5-phosphate  (cytosol)
   Genes: g.31520.CDS.847

21. Phosphoribosylpyrophosphate Synthetase, EC 2.7.6.1
   ATP + alpha-D-Ribose 5-phosphate ⇌ AMP + H+ + 5-Phospho-alpha-D-ribose 1-diphosphate  (cytosol)
   Genes: g.31520.CDS.973

22. Ribokinase, EC 2.7.1.15
   ATP + D-ribose → ADP + H+ + alpha-D-Ribose 5-phosphate  (cytosol)
   Genes: g.31520.CDS.494

23. D-Ribulokinase
   ATP + D-ribulose → ADP + H+ + D-ribulose 5-phosphate(2-)  (cytosol)
   Genes: ((g.31520.CDS.2251 or g.31520.CDS.80 or g.31520.CDS.375)) or ((g.31520.CDS.814))

24. L-ribulokinase (L-ribulose), EC 2.7.1.16
   ATP + L-Ribulose → ADP + H+ + L-Ribulose 5-phosphate  (cytosol)
   Genes: g.31520.CDS.375 or g.31520.CDS.80 or g.31520.CDS.2251

25. Xylitol Dehydrogenase (D-Xyulose-Forming)
   NAD+ + xylitol ⇌ H+ + NADH + D-xylulose  (cytosol)
   Genes: g.31520.CDS.1383 or g.31520.CDS.2363

26. Xylulokinase, EC 2.7.1.17
   ATP + D-xylulose → ADP + H+ + D-xylulose 5-phosphate(2-)  (cytosol)
   Genes: g.31520.CDS.1224 or g.31520.CDS.1166

Subsystem: Pentose phosphate pathway